azospira_genomic (mishakula-group/community_sampling): oleate biosynthesis II (animals and fungi)
Organism: an organism or community that the file does not name
5 reactions.
The model file names no subsystems; reactions are grouped by the subsystem or pathway that their identifiers have in BiGG, VMH, KEGG or MetaCyc, so a group may be only a fragment of its pathway.

- H2O0 [oryzae_c] + Palmitoyl-CoA0 [oryzae_c] + 0.01 oryzae_FACOAE160_oryzae_c upper bound [fraction_reaction] => H+0 [oryzae_c] + CoA0 [oryzae_c] + Palmitate0 [oryzae_c]. Palmitoyl-CoA hydrolase (EC 3.1.2.2), no gene assigned.
- H2O0 [oryzae_c] + Decanoyl-CoA0 [oryzae_c] + 0.01 oryzae_FACOAE100_oryzae_c upper bound [fraction_reaction] => H+0 [oryzae_c] + CoA0 [oryzae_c] + Decanoate0 [oryzae_c]. decanoyl-CoA hydrolase (EC 3.1.2.2), no gene assigned.
- H2O0 [oryzae_c] + Lauroyl-CoA0 [oryzae_c] + 0.01 oryzae_rxn08440_oryzae_c0_oryzae_c upper bound [fraction_reaction] => H+0 [oryzae_c] + CoA0 [oryzae_c] + ddca0 [oryzae_c]. lauroyl-CoA hydrolase (EC 3.1.2.2), no gene assigned.
- H2O0 [oryzae_c] + Myristoyl-CoA0 [oryzae_c] + 0.01 oryzae_rxn08441_oryzae_c0_oryzae_c upper bound [fraction_reaction] => H+0 [oryzae_c] + CoA0 [oryzae_c] + Myristic acid0 [oryzae_c]. myristoyl-CoA hydrolase (EC 3.1.2.2), no gene assigned.
- H2O0 [oryzae_c] + strcoa0 [oryzae_c] + 0.01 oryzae_FACOAE180_oryzae_c upper bound [fraction_reaction] => H+0 [oryzae_c] + CoA0 [oryzae_c] + ocdca0 [oryzae_c]. Stearoyl-CoA hydrolase (EC 3.1.2.2), no gene assigned.